One subsystem of EMBL GEMs Rhodovulum sulfidophilum AB26, a genome-scale metabolic model of Rhodovulum sulfidophilum AB26: 13 reactions and 19 genes.
The model file names no subsystems; reactions are grouped by the subsystem or pathway that their identifiers have in BiGG, VMH, KEGG or MetaCyc, so a group may be only a fragment of its pathway.

- L-Aspartate + ATP <=> 4-Phospho-L-aspartate + ADP in the cytosol. Aspartate kinase (EC 2.7.2.4), encoded by WP_075785084.1 or WP_075785288.1.
- L-Aspartate 4-semialdehyde + Nicotinamide adenine dinucleotide phosphate + Phosphate <=> 4-Phospho-L-aspartate + H+ + Nicotinamide adenine dinucleotide phosphate - reduced in the cytosol. Aspartate-semialdehyde dehydrogenase (EC 1.2.1.11), encoded by WP_075787326.1.
- L-Allo-threonine + Nicotinamide adenine dinucleotide phosphate <=> L-2-Amino-3-oxobutanoate + H+ + Nicotinamide adenine dinucleotide phosphate - reduced in the cytosol. L-allo-threonine dehydrogenase (EC 1.1.1.381), encoded by WP_075784081.1 or WP_075787104.1.
- L-Homoserine + Nicotinamide adenine dinucleotide phosphate <=> L-Aspartate 4-semialdehyde + H+ + Nicotinamide adenine dinucleotide phosphate - reduced in the cytosol. Homoserine dehydrogenase (NADPH) (EC 1.1.1.3), encoded by WP_075784947.1.
- L-Aspartate 4-semialdehyde + Pyruvate => 2,3-Dihydrodipicolinate + H+ + 2 H2O in the cytosol. Dihydrodipicolinate synthase, encoded by WP_075784306.1 or WP_075784458.1 or WP_075786991.1.
- 2,3-Dihydrodipicolinate + H+ + Nicotinamide adenine dinucleotide phosphate - reduced => Nicotinamide adenine dinucleotide phosphate + 2,3,4,5-Tetrahydrodipicolinate in the cytosol. Dihydrodipicolinate reductase (NADPH) (EC 1.3.1.26), encoded by WP_075783830.1.
- H2O + Succinyl-CoA + 2,3,4,5-Tetrahydrodipicolinate => Coenzyme A + N-Succinyl-2-L-amino-6-oxoheptanedioate in the cytosol. Tetrahydrodipicolinate succinylase (EC 2.3.1.117), encoded by WP_075784508.1 or WP_075787029.1.
- 2-Oxoglutarate + N-Succinyl-LL-2,6-diaminoheptanedioate <=> L-Glutamate + N-Succinyl-2-L-amino-6-oxoheptanedioate in the cytosol. Succinyldiaminopimelate transaminase (EC 2.6.1.17), encoded by WP_075785061.1 or WP_075787255.1.
- ATP + L-Homoserine => ADP + H+ + O-Phospho-L-homoserine in the cytosol. Homoserine kinase (EC 2.7.1.39), no gene assigned.
- H2O + O-Phospho-L-homoserine => Phosphate + L-Threonine in the cytosol. Threonine synthase (EC 4.2.3.1), encoded by WP_075786226.1.
- H2O + N-Succinyl-LL-2,6-diaminoheptanedioate => LL-2,6-Diaminoheptanedioate + Succinate in the cytosol. Succinyl-diaminopimelate desuccinylase (EC 3.5.1.18), encoded by WP_075784481.1 or WP_075784819.1.
- LL-2,6-Diaminoheptanedioate <=> Meso-2,6-Diaminoheptanedioate in the cytosol. Diaminopimelate epimerase (EC 5.1.1.7), encoded by WP_075783964.1.
- Meso-2,6-Diaminoheptanedioate + H+ => CO2 + L-Lysine in the cytosol. Diaminopimelate decarboxylase (EC 4.1.1.20), encoded by WP_075785338.1.

Subsystem: Threonine and Lysine Metabolism